One subsystem of iCN718 strain model 470.2917, a genome-scale metabolic model of Acinetobacter baumannii strain 470.2917: 3 reactions and 3 genes.

1. L-proline transport via ABC system
   ATP C10H12N5O13P3 [cytosol] + H2O [cytosol] + L-Proline [extracellular space] => ADP C10H12N5O10P2 [cytosol] + H+ [cytosol] + Phosphate [cytosol] + L-Proline [cytosol]
   Genes: ABAYE3090

2. L proline reversible transport via proton symport
   H+ [extracellular space] + L-Proline [extracellular space] => H+ [cytosol] + L-Proline [cytosol]
   Genes: ABAYE2834

3. Na+/Proline-L symporter
   Sodium [extracellular space] + L-Proline [extracellular space] => Sodium [cytosol] + L-Proline [cytosol]
   Genes: ABAYE2105

Subsystem: PRO transport